Phenylalanine, tyrosine and tryptophan biosynthesis in an organism or community that the file does not name
Subsystem of B. fragilis H1 (complicatedZ/CGP), a genome-scale metabolic model of an organism or community that the file does not name. It holds 18 reactions and 17 genes.
The model file names no subsystems; reactions are grouped by the subsystem or pathway that their identifiers have in BiGG, VMH, KEGG or MetaCyc, so a group may be only a fragment of its pathway.

1. ATP:shikimate 3-phosphotransferase, EC 2.7.1.71
   ATP + Shikimate -> ADP + H+ + 3-phosphoshikimate  (cytosol)
   Genes: PNMNFOCC_00626

2. Phosphoenolpyruvate:3-phosphoshikimate 5-O-(1-carboxyvinyl)-transferase, EC 2.5.1.19
   Phosphoenolpyruvate + 3-phosphoshikimate <-> Phosphate + 5-O--1-Carboxyvinyl-3-phosphoshikimate  (cytosol)
   Genes: PNMNFOCC_00203

3. 5-O-(1-Carboxyvinyl)-3-phosphoshikimate phosphate-lyase (chorismate-forming), EC 4.2.3.5
   5-O--1-Carboxyvinyl-3-phosphoshikimate -> Phosphate + Chorismate  (cytosol)
   Genes: PNMNFOCC_01619

4. Chorismate pyruvatemutase, EC 5.4.99.5
   Chorismate -> Prephenate  (cytosol)
   Genes: PNMNFOCC_01485 or PNMNFOCC_01487

5. Prephenate:NAD+ oxidoreductase(decarboxylating), EC 1.3.1.12
   NAD + Prephenate -> NADH + CO2 + p-hydroxyphenylpyruvate  (cytosol)
   Genes: PNMNFOCC_00203 or PNMNFOCC_01484

6. Prephenate:NADP+ oxidoreductase(decarboxylating), EC 1.3.1.13
   NADP + Prephenate -> NADPH + CO2 + p-hydroxyphenylpyruvate  (cytosol)
   Genes: PNMNFOCC_01484

7. prephenate hydro-lyase (decarboxylating; phenylpyruvate-forming), EC 4.2.1.51, 4.2.1.91
   H+ + Prephenate -> H2O + CO2 + Phenylpyruvate  (cytosol)
   Genes: PNMNFOCC_01485 or PNMNFOCC_01487

8. Chorismate pyruvate-lyase (amino-accepting), EC 4.1.3.27
   L-Glutamine + Chorismate -> Pyruvate + L-Glutamate + H+ + Anthranilate  (cytosol)
   Genes: PNMNFOCC_04057 and PNMNFOCC_04058

9. N-(5-Phospho-D-ribosyl)anthranilate:pyrophosphate phosphoribosyl-transferase, EC 2.4.2.18
   Anthranilate + PRPP -> PPi + H+ + N-5-phosphoribosyl-anthranilate  (cytosol)
   Genes: PNMNFOCC_04059

10. N-(5-Phospho-beta-D-ribosyl)anthranilate ketol-isomerase, EC 5.3.1.24
   N-5-phosphoribosyl-anthranilate <-> 1-(2-carboxyphenylamino)-1-deoxyribulose 5-phosphate  (cytosol)
   Genes: PNMNFOCC_04061

11. 1-(2-Carboxyphenylamino)-1-deoxy-D-ribulose-5-phosphate carboxy-lyase(cyclizing), EC 4.1.1.48
   H+ + 1-(2-carboxyphenylamino)-1-deoxyribulose 5-phosphate -> H2O + CO2 + Indoleglycerol phosphate  (cytosol)
   Genes: PNMNFOCC_04060

12. (1S,2R)-1-C-(indol-3-yl)glycerol 3-phosphate D-glyceraldehyde-3-phosphate-lyase, EC 4.1.2.8, 4.2.1.20
   Indoleglycerol phosphate <-> Glyceraldehyde3-phosphate + indol  (cytosol)
   Genes: PNMNFOCC_04056 and PNMNFOCC_04062

13. L-serine hydro-lyase (adding indole; L-tryptophan-forming), EC 4.2.1.122, 4.2.1.20
   L-Serine + indol -> H2O + L-Tryptophan  (cytosol)
   Genes: PNMNFOCC_04056 and PNMNFOCC_04062

14. chorismate pyruvate-lyase (amino-accepting; anthranilate-forming), EC 4.1.3.27
   NH3 + Chorismate -> H2O + Pyruvate + H+ + Anthranilate  (cytosol)
   Genes: PNMNFOCC_04057 and PNMNFOCC_04058

15. Shikimate:NADP+ 3-oxidoreductase, EC 1.1.1.25, 1.1.1.282
   NADP + Shikimate <-> NADPH + H+ + 3-Dehydroshikimate  (cytosol)
   Genes: PNMNFOCC_00039

16. Phosphoenolpyruvate:D-erythrose-4-phosphate C-(1-carboxyvinyl)transferase (phosphate hydrolysing, 2-carboxy-2-oxoethyl-forming), EC 2.5.1.54, 4.1.2.15
   H2O + Phosphoenolpyruvate + D-Erythrose4-phosphate -> Phosphate + DAHP  (cytosol)
   Genes: PNMNFOCC_01770 and PNMNFOCC_01485

17. 2-Dehydro-3-deoxy-D-arabino-heptonate 7-phosphate phosphate-lyase (cyclyzing), EC 4.2.3.4
   DAHP -> Phosphate + 5-Dehydroquinate  (cytosol)
   Genes: PNMNFOCC_00193

18. 3-Dehydroquinate hydro-lyase, EC 4.2.1.10
   5-Dehydroquinate -> H2O + 3-Dehydroshikimate  (cytosol)
   Genes: PNMNFOCC_00969